(bigg2-bar)-(iAF692).seqplus (SystemsBioinformatics/cbmpy-metadraft): Glutamate metabolism
Organism: an organism or community that the file does not name
11 reactions and 15 genes.

1. Glutamine-fructose-6-phosphate transaminase (GF6PTA), EC 2.6.1.16
   D-Fructose 6-phosphate + L-Glutamine → L-Glutamate + D-Glucosamine 6-phosphate  (cytosol)
   Genes: Mbar_A2022

2. Glutamate Decarboxylase (GLUDC), EC 4.1.1.15
   L-Glutamate + H+ → 4-Aminobutanoate + CO2  (cytosol)
   Genes: Mbar_A2039 or Mbar_A0977 or Mbar_A2492 or Mbar_A2744

3. 4-aminobutyrate transaminase (ABTA), EC 2.6.1.19
   4-Aminobutanoate + 2-Oxoglutarate → L-Glutamate + Succinic semialdehyde  (cytosol)
   Genes: Mbar_A2386

4. Glutamate dehydrogenase  NAD (GLUDxi), EC 1.4.1.2, 1.4.1.3, 1.4.1.4
   L-Glutamate + H2O + NAD+ → Ammonium + 2-Oxoglutarate + H+ + NADH  (cytosol)
   Genes: Mbar_A2938

5. Glutamate dehydrogenase  NADP (GLUDyi)
   NADPH + Ammonium + 2-Oxoglutarate + H+ → L-Glutamate + NADP+ + H2O  (cytosol)
   Genes: Mbar_A2938

6. Succinate-semialdehyde dehydrogenase (NADP) (SSALy), EC 1.2.1.16, 1.2.1.79
   Succinic semialdehyde + NADP+ + H2O → NADPH + Succinate + 2 H+  (cytosol)
   Genes: Mbar_A0503 or Mbar_A2542 or Mbar_A1620

7. Succinate-semialdehyde dehydrogenase (NAD) (SSALx), EC 1.2.1.16, 1.2.1.24
   Succinic semialdehyde + H2O + NAD+ → Succinate + 2 H+ + NADH  (cytosol)
   Genes: Mbar_A0503 or Mbar_A2542 or Mbar_A1620

8. Arginine decarboxylase (ARGDC), EC 4.1.1.19
   H+ + L-Arginine → Agmatine + CO2  (cytosol)
   Genes: Mbar_A2039 or Mbar_A2492

9. Glutathione oxidoreductase (GTHOr), EC 1.8.1.7
   Oxidized glutathione + NADPH + H+ ⇌ 2 Reduced glutathione + NADP+  (cytosol)
   Genes: Mbar_A0570 or Mbar_A3561

10. Carbamoyl-phosphate synthase (glutamine-hydrolysing) (CBPS), EC 6.3.5.5
   L-Glutamine + H2O + 2 ATP + Bicarbonate → L-Glutamate + Phosphate + 2 ADP + Carbamoyl phosphate + 2 H+  (cytosol)
   Genes: Mbar_A2374 and Mbar_A2375

11. Glutamine phosphoribosyldiphosphate amidotransferase (GLUPRT), EC 2.4.2.14
   5-Phospho-alpha-D-ribose 1-diphosphate + L-Glutamine + H2O → L-Glutamate + 5-Phospho-beta-D-ribosylamine + Diphosphate  (cytosol)
   Genes: Mbar_A3498